One subsystem of Lactobacillus coryniformis subsp. coryniformis CECT 5711 (Tjmoutinho/Lactobacillus), a genome-scale metabolic model of Loigolactobacillus coryniformis subsp. coryniformis CECT 5711: 3 reactions and 2 genes.
The model file names no subsystems; reactions are grouped by the subsystem or pathway that their identifiers have in BiGG, VMH, KEGG or MetaCyc, so a group may be only a fragment of its pathway.

1. 6-Amino-2-oxohexanoate cyclation
   2-Oxo-6-aminocaproate => H2O + H+ + delta1-Piperideine-2-carboxylate  (cytosol)

2. D-2,6-Diaminohexanoic acid 5,6-aminomutase, EC 5.4.3.4
   D-Lysine <=> 2,5-Diaminohexanoate  (cytosol)
   Genes: 1185325_._3_._peg_._211

3. N2-(D-1-carboxylethyl)-L-lysine:NADP+ oxidoreductase (L-lysine-forming), EC 1.5.1.16
   H2O + NADP + Lysopine <=> NADPH + Pyruvate + L-Lysine + H+  (cytosol)
   Genes: 1185325_._3_._peg_._2047

Genes: 1185325_._3_._peg_._211, 1185325_._3_._peg_._2047

Subsystem: Lysine degradation